malonate degradation II (biotin-dependent) in an organism or community that the file does not name
Subsystem of metaCyc (sthiele/pyasp), a genome-scale metabolic model of an organism or community that the file does not name. It holds 3 reactions.
The model file names no subsystems; reactions are grouped by the subsystem or pathway that their identifiers have in BiGG, VMH, KEGG or MetaCyc, so a group may be only a fragment of its pathway.

1. ACP-SH:acetate ligase
   a malonate decarboxylase (thiol form): + ATP: C10H13N5O13P3 + acetate: C2H3O2 <=> a malonate decarboxylase (acetyl form): + AMP: C10H12N5O7P + diphosphate: HO7P2  (CCO-CYTOSOL)

2. MadC,D
   a malonate decarboxylase (malonyl form): + a biotinylated MadF protein: <=> a malonate decarboxylase (acetyl form): + a carboxylated biotinylated MadF protein:  (CCO-CYTOSOL)

3. MadB
   a carboxylated biotinylated MadF protein: [CCO-CYTOSOL] + Na+: Na [CCO-CYTOSOL] + H+: H [CCO-EXTRACELLULAR] <=> CO2: CO2 [CCO-CYTOSOL] + a biotinylated MadF protein: [CCO-CYTOSOL] + Na+: Na [CCO-EXTRACELLULAR]